Alternate carbon metabolism in Saccharomyces cerevisiae S288C
Subsystem of The Consensus Genome-Scale Metabolic Model of Yeast (hongzhonglu/digital_cell_course), a genome-scale metabolic model of Saccharomyces cerevisiae S288C. It holds 9 reactions and 6 genes.

- H2O + S-formylglutathione => formate + glutathione + H+ in the cytoplasm. S-formylglutathione hydralase (EC 3.1.2.12), encoded by YJL068C. rxnDirection curated (PR #227)
- H2O + 2-deoxy-D-glucose 6-phosphate <=> phosphate + 2-deoxy-D-glucose in the cytoplasm. 2-Deoxy-D-glucose 6-phosphate phosphohydrolase (EC 3.1.3.68), encoded by DOG2 or DOG1. added after new annotation (PR #142)
- H2O + 4-nitrophenyl phosphate <=> H+ + phosphate + 4-nitrophenol in the cytoplasm. 4-nitrophenyl phosphate phosphohydrolase (EC 3.1.3.41), encoded by PHO13. added after new annotation (PR #142)
- ammonium + Acrylic acid <=> H2O + Acrylamide in the cytoplasm. Probable amidase (EC 3.5.1.4), encoded by AMD2. added after new annotation (PR #142)
- H2O + methyl alpha-D-glucopyranoside <=> D-glucose + methanol in the cytoplasm. beta-glucosidase (methyl-alpha-D-glucoside) (EC 3.2.1.21), no gene assigned. added after the Biolog update (PR #149); seed:rxn09978;methyl alpha-D-glucopyranoside_C Source | MetaNetX ID curated (PR #220)
- D-arabinose + H+ + NADPH => NADP(+) + D-arabinitol in the cytoplasm. arabinose reductase (D-arabinose), no gene assigned. added after the Biolog update (PR #149); D-arabinose_C Source
- D-arabinose + NADP(+) => D-arabinono-1,4-lactone + H+ + NADPH in the cytoplasm. D-arabinose 1-dehydrogenase (NADP) (EC 1.1.1.117), encoded by ARA1.
- acetate + H+ + Hydroquinone => H2O + 4-hydroxyphenyl acetate in the cytoplasm. Carboxylic ester hydrolases (EC 3.1.1.-, 3.1.1.2), no gene assigned. metabolites observed in metabolomics data (PR #156)
- H+ + 3-oxopropanoate => acetaldehyde + CO2 in the cytoplasm. 3-oxopropanoate carboxy-lyase (EC 4.1.1.-, 4.2.1.155), no gene assigned. metabolites observed in metabolomics data (PR #156)